Amino acids and related molecules in an organism or community that the file does not name
Subsystem of C_ramosum (cdanielmachado/carveme_paper), a genome-scale metabolic model of an organism or community that the file does not name. It holds 8 reactions and 6 genes.
The model file names no subsystems; reactions are grouped by the subsystem or pathway that their identifiers have in BiGG, VMH, KEGG or MetaCyc, so a group may be only a fragment of its pathway.

reaction | equation | compartment | EC | gene rule | PMID
Tetrahydrodipicolinate acetyltransferase | Acetyl-CoA + H2O + 2,3,4,5-Tetrahydrodipicolinate => Coenzyme A + N Acetyl L 2 amino 6 oxopimelate | cytosol | 2.3.1.-, 2.3.1.89 | EDS19145_1 | -
Acetyl L L diaminopimelate aminotransferase | L-Glutamate + N Acetyl L 2 amino 6 oxopimelate => 2-Oxoglutarate + N6 Acetyl LL 2 6 diaminopimelate | cytosol | - | EDS19433_1 | -
N6 acetyl LL 2 6 diaminoheptanedioate amidohydrolase | H2O + N6 Acetyl LL 2 6 diaminopimelate <=> LL-2,6-Diaminoheptanedioate + Acetate | cytosol | - | EDS19146_1 | -
Dihydroxy acid dehydratase  2 3 dihydroxy 3 methylpentanoate | (R)-2,3-Dihydroxy-3-methylpentanoate => H2O + R 2 Oxo 3 methylpentanoate | cytosol | - | EDS17203_1 | -
Isoleucine dehydrogenase | H2O + L-Isoleucine + Nicotinamide adenine dinucleotide <=> H+ + Nicotinamide adenine dinucleotide - reduced + Ammonium + R 2 Oxo 3 methylpentanoate | cytosol | 1.4.1.20, 1.4.1.9 | - | -
Phosphoribosyl AMP cyclohydrolase | H+ + H2O + 1-(5-Phosphoribosyl)-AMP => 1-(5-Phosphoribosyl)-5-[(5-phosphoribosylamino)methylideneamino]imidazole-4-carboxamide | cytosol | 3.5.4.19 | EDS18240_1 | -
O succinylhomoserine lyase  methanethiol | O-Succinyl-L-homoserine + Methanethiol => H+ + L-Methionine + Succinate | cytosol | 4.2.99.9 | - | -
Tryptophanase  L cysteine | L-Cysteine + H2O => H+ + Hydrogen sulfide + Ammonium + Pyruvate | cytosol | 4.4.1.1, 4.4.1.28, 4.4.1.8 | EDS17922_1 | -